No description (dengxiao01/model_contorl), a genome-scale metabolic model of Chlorobaculum tepidum TLS: subsystems with one or two reactions
The model file names no subsystems; reactions are grouped by the subsystem or pathway that their identifiers have in BiGG, VMH, KEGG or MetaCyc, so a group may be only a fragment of its pathway.

Glutamate metabolism
1. mnxr100030, EC 1.4.1.13, 1.4.1.14, 1.4.7.1, 2.4.2.14, 3.5.1.2, 3.5.1.38, 4.3.3.6, 6.3.4.2, 6.3.5.2, 6.3.5.4, 6.3.5.5, 6.3.5.7
   L-glutamine + H2O <-> NH4(+) + L-glutamate  (generic compartment 1)
   Genes: hisH;CT0476 or purQ;CT1338

Threonine and Lysine Metabolism
1. mnxr100737, EC 2.7.1.39
   O-phospho-L-homoserine + H(+) + ADP <-> L-homoserine + ATP  (generic compartment 1)
   Genes: thrB;CT2034
2. mnxr97143, EC 5.1.1.7
   meso-2,6-diaminoheptanedioate <-> (2S,6S)-2,6-diaminoheptanedioate  (generic compartment 1)
   Genes: dapF;CT2021

Citric Acid Cycle
1. mnxr101439, EC 1.1.1.27, 1.1.1.299, 1.1.1.37, 1.1.1.82
   NADH + H(+) + oxaloacetate <-> (S)-malate + NAD(+)  (generic compartment 1)
   Genes: mdh;CT1507

Amino acid metabolism: Proline and Arginine metabolism
1. mnxr102221, EC 2.3.1.35
   N-acetyl-L-glutamate + L-ornithine <-> L-glutamate + N(2)-acetyl-L-ornithine  (generic compartment 1)
   Genes: argJ;CT1110
2. mnxr95388, EC 2.6.1.11
   N-acetyl-L-glutamate 5-semialdehyde + L-glutamate <-> 2-oxoglutarate + N(2)-acetyl-L-ornithine  (generic compartment 1)
   Genes: argD;CT0367

Glycolysis/Gluconeogenesis/Entner-Doudoroff pathway
1. mnxr102547, EC 5.4.2.1, 5.4.2.11, 5.4.2.12
   (2R)-2-phosphoglycerate <-> (2R)-3-phosphoglycerate  (generic compartment 1)
   Genes: gpmA;gpm;CT0399

Phenylalanine, tyrosine and tryptophan biosynthesis
1. mnxr103156, EC 5.3.1.24
   1-(2-carboxyphenylamino)-1-deoxy-D-ribulose 5-phosphate <-> N-(5-phospho-beta-D-ribosyl)anthranilate  (generic compartment 1)
   Genes: trpF;CT0718
2. mnxr103226, EC 2.5.1.19
   3-phosphoshikimate + phosphoenolpyruvate <-> 5-O-(1-carboxyvinyl)-3-phosphoshikimate + phosphate  (generic compartment 1)
   Genes: aroA;CT1918

Tetrahydrobiopterin
1. mnxr104802, EC 4.2.1.96
   (4aS,6R)-4a-hydroxy-L-erythro-5,6,7,8-tetrahydrobiopterin <-> (6R)-L-erythro-6,7-dihydrobiopterin + H2O  (generic compartment 1)
   Genes: CT0342

Cofactor biosynthesis: Thiamine (B1)
1. mnxr108194, EC 4.1.99.17
   (S)-S-adenosyl-L-methionine + 5-amino-1-(5-phospho-beta-D-ribosyl)imidazole <-> 5'-deoxyadenosine + 4-amino-2-methyl-5-(phosphooxymethyl)pyrimidine + 3 H(+) + formate + CO + L-methionine  (generic compartment 1)
   Genes: thiC;CT1442

Lysine biosynthesis
1. mnxr108727, EC 1.17.1.8
   NADH + (2S,4S)-4-hydroxy-2,3,4,5-tetrahydrodipicolinate + H(+) <-> (S)-2,3,4,5-tetrahydrodipicolinate + NAD(+) + H2O  (generic compartment 1)
   Genes: dapB;CT1850
2. mnxr147821, EC 6.3.2.13
   UDP-N-acetyl-alpha-D-muramoyl-L-alanyl-gamma-D-glutamyl-meso-2,6-diaminoheptanedioate + H(+) + ADP + phosphate <-> ATP + meso-2,6-diaminoheptanedioate + UDP-N-acetyl-alpha-D-muramoyl-L-alanyl-D-glutamate  (generic compartment 1)
   Genes: murE;CT0039

Vitamin B6 metabolism
1. mnxr109875, EC 2.6.99.2
   3-amino-2-oxopropyl phosphate + 1-deoxy-D-xylulose 5-phosphate <-> H(+) + pyridoxine 5'-phosphate + phosphate + 2 H2O  (generic compartment 1)
   Genes: pdxJ;CT0331

Pentose phosphate pathway
1. mnxr112107, EC 2.2.1.2
   beta-D-fructose 6-phosphate + D-erythrose 4-phosphate <-> D-sedoheptulose 7-phosphate + D-glyceraldehyde 3-phosphate  (generic compartment 1)
   Genes: tal;CT0010

Amino acid metabolism: Lysine biosynthesis
1. mnxr113514, EC 4.3.3.7
   (2S,4S)-4-hydroxy-2,3,4,5-tetrahydrodipicolinate + H(+) + H2O <-> pyruvate + L-aspartate 4-semialdehyde  (generic compartment 1)
   Genes: dapA;CT1624
2. mnxr148597, EC 1.17.1.8
   (2S,4S)-4-hydroxy-2,3,4,5-tetrahydrodipicolinate + H(+) + NADPH <-> (S)-2,3,4,5-tetrahydrodipicolinate + NADP(+) + H2O  (generic compartment 1)
   Genes: dapB;CT1850

Thiamine metabolism
1. mnxr114031, EC 2.5.1.3
   4-amino-2-methyl-5-(diphosphooxymethyl)pyrimidine + 2 H(+) + 2-(2-carboxy-4-methylthiazol-5-yl)ethyl phosphate <-> diphosphate + CO2 + thiamine phosphate  (generic compartment 1)
   Genes: thiE;CT1175
2. mnxr153417, EC 2.2.1.7
   CO2 + 1-deoxy-D-xylulose 5-phosphate <-> H(+) + pyruvate + D-glyceraldehyde 3-phosphate  (generic compartment 1)
   Genes: dxs;CT0337

thiamine diphosphate biosynthesis I (E. coli)
1. mnxr114610, EC 2.5.1.3
   4-amino-2-methyl-5-(diphosphooxymethyl)pyrimidine + 2 H(+) + 2-[(2R,5Z)-2-carboxy-4-methylthiazol-5(2H)-ylidene]ethyl phosphate <-> diphosphate + CO2 + thiamine phosphate  (generic compartment 1)
   Genes: thiE;CT1175

bacteriochlorophyll d biosynthesis
1. mnxr114802, EC 2.1.1.332
   (S)-S-adenosyl-L-methionine + 8,12-diethyl-3-vinylbacteriochlorophyllide d <-> S-adenosyl-L-homocysteine + 12-ethyl-8-propyl-3-vinylbacteriochlorophyllide d + H(+)  (generic compartment 1)
   Genes: bchQ;CT1777
2. mnxr114803, EC 2.1.1.332
   (S)-S-adenosyl-L-methionine + 12-ethyl-8-propyl-3-vinylbacteriochlorophyllide d <-> S-adenosyl-L-homocysteine + 12-ethyl-8-isobutyl-3-vinylbacteriochlorophyllide d + H(+)  (generic compartment 1)
   Genes: bchQ;CT1777

Purine metabolism
1. mnxr115623, EC 3.1.3.5
   a ribonucleoside + phosphate <-> a ribonucleoside 5'-phosphate + H2O  (generic compartment 1)
   Genes: surE;CT1557
2. mnxr192576, EC 6.3.2.6
   (2S)-2-[5-amino-1-(5-phospho-beta-D-ribosyl)imidazole-4-carboxamido]succinate + 2 H(+) + ADP + phosphate <-> L-aspartate + ATP + 5-amino-1-(5-phospho-D-ribosyl)imidazole-4-carboxylate  (generic compartment 1)
   Genes: purC;CT0960

molybdenum cofactor biosynthesis
1. mnxr121181, EC 4.6.1.17
   (8S)-3',8-cyclo-7,8-dihydroguanosine 5'-triphosphate <-> cyclic pyranopterin phosphate + diphosphate  (generic compartment 1)
   Genes: moaCB;CT1330

CDP-diacylglycerol biosynthesis III
1. mnxr122885, EC 2.3.1.275
   an acyl phosphate + sn-glycerol 3-phosphate <-> a 1-acyl-sn-glycero-3-phosphate + phosphate  (generic compartment 1)
   Genes: plsY;CT0093

Folate biosynthesis
1. mnxr141317, EC 1.1.1.325
   2 H(+) + 6-pyruvoyl-5,6,7,8-tetrahydropterin + 2 NADPH <-> 2 NADP(+) + L-threo-tetrahydrobiopterin  (generic compartment 1)
   Genes: CT0609

Cysteine and methionine metabolism
1. mnxr145261, EC 2.3.1.31
   acetyl-CoA + L-homoserine <-> CoA + O-acetyl-L-homoserine  (generic compartment 1)
   Genes: metXA;CT0605

Valine, leucine, and isoleucine metabolism
1. mnxr145320, EC 1.1.1.86
   (2R,3R)-2,3-dihydroxy-3-methylpentanoate + NADP(+) <-> H(+) + (S)-2-ethyl-2-hydroxy-3-oxobutanoate + NADPH  (generic compartment 1)
   Genes: ilvC;CT0616
2. mnxr97358, EC 4.2.1.9
   3-methyl-2-oxobutanoate + H2O <-> (2R)-2,3-dihydroxy-3-methylbutanoate  (generic compartment 1)
   Genes: ilvD;CT0619

Glycine, serine and threonine metabolism
1. mnxr146414, EC 4.2.1.20
   (1S,2R)-1-C-(indol-3-yl)glycerol 3-phosphate + L-serine <-> D-glyceraldehyde 3-phosphate + L-tryptophan + H2O  (generic compartment 1)
   Genes: trpA;CT0535 or trpB-1;CT0521

D-Glutamine and D-glutamate metabolism
1. mnxr146663, EC 6.3.2.9
   H(+) + ADP + UDP-N-acetyl-alpha-D-muramoyl-L-alanyl-D-glutamate + phosphate <-> D-glutamate + ATP + UDP-N-acetyl-alpha-D-muramoyl-L-alanine  (generic compartment 1)
   Genes: murD;CT0036

Amino Acid Metabolism
1. mnxr147400, EC 2.6.1.1, 2.6.1.57, 2.6.1.78
   L-aspartate + prephenate <-> oxaloacetate + L-arogenate  (generic compartment 1)
   Genes: CT0966

superpathway of adenosylcobalamin salvage from cobinamide I
1. mnxr151023, EC 2.7.8.26
   adenosylcob(III)inamide-GDP + alpha-ribazole 5'-phosphate <-> GMP + H(+) + adenosylcob(III)alamin 5'-phosphate  (generic compartment 1)
   Genes: cobS;CT0948

Biomass and maintenance functions
1. mnxr153054, EC 2.3.1.193, 2.7.1.1, 2.7.1.2, 2.7.11.24, 3.1.3.1, 3.1.3.2, 3.1.3.29, 3.4.21.53, 3.6.1.-, 3.6.1.15, 3.6.1.3, 3.6.1.5, 3.6.1.8, 3.6.2.1, 3.6.3.1, 3.6.3.10, 3.6.3.11, 3.6.3.12, 3.6.3.14, 3.6.3.15, 3.6.3.16, 3.6.3.17, 3.6.3.18, 3.6.3.19, 3.6.3.2, 3.6.3.20, 3.6.3.21, 3.6.3.22, 3.6.3.23, 3.6.3.24, 3.6.3.25, 3.6.3.26, 3.6.3.27, 3.6.3.28, 3.6.3.29, 3.6.3.3, 3.6.3.30, 3.6.3.31, 3.6.3.32, 3.6.3.33, 3.6.3.34, 3.6.3.35, 3.6.3.36, 3.6.3.37, 3.6.3.38, 3.6.3.39, 3.6.3.4, 3.6.3.40, 3.6.3.41, 3.6.3.42, 3.6.3.43, 3.6.3.44, 3.6.3.46, 3.6.3.47, 3.6.3.48, 3.6.3.49, 3.6.3.5, 3.6.3.50, 3.6.3.51, 3.6.3.52, 3.6.3.53, 3.6.3.54, 3.6.3.55, 3.6.3.6, 3.6.3.7, 3.6.3.8, 3.6.3.9, 3.6.4.1, 3.6.4.10, 3.6.4.11, 3.6.4.12, 3.6.4.13, 3.6.4.2, 3.6.4.3, 3.6.4.4, 3.6.4.5, 3.6.4.6, 3.6.4.7, 3.6.4.8, 3.6.4.9, 5.6.1.1, 5.6.1.7, 5.6.1.8, 7.1.2.1, 7.1.2.2, 7.6.2.1, 7.6.2.2
   H(+) + ADP + phosphate <-> ATP + H2O  (generic compartment 1)
   Genes: ruvA;CT0262 or ruvB;CT1630

Pantothenate and CoA biosynthesis
1. mnxr173045, EC 1.1.1.383, 1.1.1.86
   (2S)-2-acetolactate + H(+) + NADPH <-> NADP(+) + (2R)-2,3-dihydroxy-3-methylbutanoate  (generic compartment 1)
   Genes: ilvC;CT0616

Glycine and Serine Metabolism
1. mnxr188117, EC 2.1.2.1
   (6R)-5,10-methylene-5,6,7,8-tetrahydrofolate + glycine + H2O <-> (6S)-5,6,7,8-tetrahydrofolate + L-serine  (generic compartment 1)
   Genes: glyA;CT1590

Methionine Metabolism
1. mnxr188373, EC 2.5.1.6
   (S)-S-adenosyl-L-methionine + diphosphate + phosphate <-> ATP + L-methionine + H2O  (generic compartment 1)
   Genes: metK;CT0722
2. mnxr190611, EC 3.3.1.1
   S-adenosyl-L-homocysteine + H2O <-> adenosine + L-homocysteine  (generic compartment 1)
   Genes: ahcY;sahH;CT0721

NAD Metabolism
1. mnxr188513, EC 2.7.7.1, 2.7.7.18
   deamido-NAD(+) + diphosphate <-> nicotinate beta-D-ribonucleotide + H(+) + ATP  (generic compartment 1)
   Genes: nadD;CT0016

Purine metabolism (De novo)
1. mnxr188698, EC 6.3.4.13
   N(1)-(5-phospho-beta-D-ribosyl)glycinamide + H(+) + ADP + phosphate <-> 5-phospho-beta-D-ribosylamine + glycine + ATP  (generic compartment 1)
   Genes: purD;CT1674

Nucleotides
1. mnxr188820, EC 2.7.7.4
   adenosine 5'-phosphosulfate + diphosphate <-> H(+) + ATP + sulfate  (generic compartment 1)
   Genes: sat;CT0862
2. mnxr97809, EC 3.6.1.-, 3.6.1.19, 3.6.1.23, 3.6.1.55, 3.6.1.8, 3.6.1.9
   diphosphate + H(+) + dTMP <-> dTTP + H2O  (generic compartment 1)
   Genes: maf;CT0974

TCA cycle;CO2 fixation
1. mnxr188878, EC 6.2.1.5
   succinyl-CoA + ADP + phosphate <-> succinate + ATP + CoA  (generic compartment 1)
   Genes: sucC;CT0380

Pyruvate metabolism
1. mnxr190571, EC 6.2.1.1, 6.2.1.17
   acetyl-CoA + diphosphate + AMP <-> acetate + ATP + CoA  (generic compartment 1)
   Genes: acsA;acs;CT1652

Cofactor and Prosthetic Group Biosynthesis, Pantothenate and CoA Biosynthesis
1. mnxr190696, EC 2.7.7.3
   3'-dephospho-CoA + diphosphate <-> H(+) + (R)-4'-phosphopantetheine + ATP  (generic compartment 1)
   Genes: coaD;kdtB;CT0965

Lipopolysaccharide biosynthesis
1. mnxr192046, EC 3.5.1.108
   UDP-3-O-[(3R)-3-hydroxytetradecanoyl]-N-acetyl-alpha-D-glucosamine + H2O <-> UDP-3-O-[(3R)-3-hydroxytetradecanoyl]-alpha-D-glucosamine + acetate  (generic compartment 1)
   Genes: lpxC/fabZ;CT1662

Alanine and aspartate metabolism;Glycine, serine and threonine metabolism
1. mnxr192556, EC 2.6.1.1, 2.6.1.19, 2.6.1.42, 2.6.1.5, 2.6.1.57
   L-aspartate + 2-oxoglutarate <-> oxaloacetate + L-glutamate  (generic compartment 1)
   Genes: CT0966

Alanine and Aspartate Metabolism
1. mnxr95693, EC 2.6.1.21, 5.1.1.1
   D-alanine <-> L-alanine  (generic compartment 1)
   Genes: alr;CT1922

Glycerophospholipid metabolism
1. mnxr99876, EC 1.1.1.8, 1.1.1.94, 1.1.5.3
   NADH + H(+) + dihydroxyacetone phosphate <-> sn-glycerol 3-phosphate + NAD(+)  (generic compartment 1)
   Genes: gpsA;CT0092

Alternate Carbon Metabolism
1. mnxr99877, EC 1.1.1.49, 1.1.1.8, 1.1.1.94, 1.3.1.20
   H(+) + NADPH + dihydroxyacetone phosphate <-> NADP(+) + sn-glycerol 3-phosphate  (generic compartment 1)
   Genes: gpsA;CT0092